# Nonribosomal peptide structures - Campylobacter jejuni subsp. jejuni 81116
KEGG pathway cju01054
Organism: Campylobacter jejuni subsp. jejuni 81116 (Prokaryotes > Bacteria > Campylobacterota > Campylobacter)
Derived from the reference map by orthology, which does not show that the pathway is active here.
Class: Metabolism > Metabolism of terpenoids and polyketides

Genes
  C8J_0077: putative amino acid recemase [K01779; EC 5.1.1.13]

Compounds on the reference map, across all species
L-Serine; Viomycin; Bleomycin B2; Microcystin LR; Gramicidin S; Pristinamycin IA; Mycosubtilin; Tyrocidine; Fengycin; Surfactin; Lichenysin D; Iturin A; Bacillomycin D; Syringomycin; Bacitracin A; Aminomalonyl-[acp]; Colibactin
